One subsystem of KBase model GCF_001460635.1, a genome-scale metabolic model of Helicobacter typhlonius: 8 reactions and 7 genes.
The model file names no subsystems; reactions are grouped by the subsystem or pathway that their identifiers have in BiGG, VMH, KEGG or MetaCyc, so a group may be only a fragment of its pathway.

1. acetyl-CoA:3-methyl-2-oxobutanoate C-acetyltransferase (thioester-hydrolysing, carboxymethyl-forming), EC 2.3.3.13, 4.1.3.12
   H2O + Acetyl-CoA + 3-Methyl-2-oxobutanoate => CoA + H+ + 2-Isopropylmalate  (cytosol)
   Genes: BN2458_RS09515

2. 2-Isopropylmalate hydro-lyase, EC 4.2.1.33
   2-Isopropylmalate <=> H2O + 2-Isopropylmaleate  (cytosol)
   Genes: leuD [BN2458_RS09490] or leuC [BN2458_RS09505] or (leuC [BN2458_RS09505] and leuD [BN2458_RS09490])

3. 3-Isopropylmalate hydro-lyase, EC 4.2.1.33
   3-Isopropylmalate <=> H2O + 2-Isopropylmaleate  (cytosol)
   Genes: leuD [BN2458_RS09490] or leuC [BN2458_RS09505] or (leuC [BN2458_RS09505] and leuD [BN2458_RS09490])

4. (S)-2-Aceto-2-hydroxybutanoate:NADP+ oxidoreductase (isomerizing), EC 1.1.1.86, 5.4.99.3
   2-Aceto-2-hydroxybutanoate <=> (R)-3-Hydroxy-3-methyl-2-oxopentanoate  (cytosol)
   Genes: ilvC [BN2458_RS09215]

5. (R)-2,3-Dihydroxy-3-methylpentanoate:NADP+ oxidoreductase (isomerizing), EC 1.1.1.86
   NADP + 2,3-Dihydroxy-3-methylvalerate <=> NADPH + H+ + (R)-3-Hydroxy-3-methyl-2-oxopentanoate  (cytosol)
   Genes: ilvC [BN2458_RS09215]

6. 3-Isopropylmalate:NAD+ oxidoreductase, EC 1.1.1.85
   NAD + 3-Isopropylmalate <=> NADH + H+ + 2-isopropyl-3-oxosuccinate  (cytosol)
   Genes: leuB [BN2458_RS09485]

7. (R)-2,3-Dihydroxy-3-methylpentanoate hydro-lyase, EC 4.2.1.9
   2,3-Dihydroxy-3-methylvalerate => H2O + 3MOP  (cytosol)
   Genes: ilvD [BN2458_RS01375] and BN2458_RS01415

8. (R)-2,3-Dihydroxy-3-methylbutanoate:NADP+ oxidoreductase (isomerizing), EC 1.1.1.86
   NADP + 2,3-Dihydroxy-isovalerate <=> NADPH + H+ + 2-Oxo-3-hydroxyisovalerate  (cytosol)
   Genes: ilvC [BN2458_RS09215]

Genes: BN2458_RS09515, ilvC, leuD, leuC, leuB, ilvD, BN2458_RS01415

Subsystem: Valine, leucine and isoleucine biosynthesis